Pathway: Metabolic pathways - Pectobacterium aquaticum (part 9 of 9)
KEGG pathway paqu01100
Organism: Pectobacterium aquaticum (Prokaryotes > Bacteria > Enterobacteria > Pectobacterium)
Derived from the reference map by orthology, which does not show that the pathway is active here.

## Further reactions
Acyl-[acyl-carrier protein] <=> trans-2,3-Dehydroacyl-[acyl-carrier protein]. Acyl-[acyl-carrier protein] + NADP+ <=> trans-2,3-Dehydroacyl-[acyl-carrier protein] + NADPH + H+ (R01404, EC 1.3.1.10). Catalysed by enoyl-[acyl-carrier protein] reductase I: fabI.
1,4-beta-D-Xylan <=> D-Xylose. D-Xylose + 1,4-beta-D-Xylan <=> 1,4-beta-D-Xylan + H2O (R01433, EC 3.2.1.37). Catalysed by xylan 1,4-beta-xylosidase: DMB82_0017315.
D-Xylose <=> D-Xylulose (R01432, EC 5.3.1.5). Catalysed by xylose isomerase: xylA.
Cob(I)alamin <=> Cobamide coenzyme. ATP + Cob(I)alamin <=> Triphosphate + Cobamide coenzyme (R01492, EC 2.5.1.17). Catalysed by cob(I)alamin adenosyltransferase: cobO.
Deoxycytidine <=> dCMP. dCMP + H2O <=> Deoxycytidine + Orthophosphate (R01664, EC 3.1.3.5, 3.1.3.89). Catalysed by 5'-nucleotidase: DMB82_0016045; 5'-deoxynucleotidase: yfbR; 5'-nucleotidase / UDP-sugar diphosphatase: ushA.
Pyridoxal <=> Pyridoxine. Pyridoxine + NADP+ <=> Pyridoxal + NADPH + H+ (R01708, EC 1.1.1.65). Catalysed by pyridoxine 4-dehydrogenase: DMB82_0006275.
Pyridoxal <=> Pyridoxamine. Pyridoxamine + H2O + Oxygen <=> Pyridoxal + Ammonia + Hydrogen peroxide (R01710, EC 1.4.3.5). Catalysed by pyridoxamine 5'-phosphate oxidase: pdxH.
Pyridoxal <=> Pyridoxine. Pyridoxine + Oxygen <=> Pyridoxal + Hydrogen peroxide (R01711, EC 1.4.3.5). Catalysed by pyridoxamine 5'-phosphate oxidase: pdxH.
(R)-S-Lactoylglutathione <=> (R)-Lactate. (R)-S-Lactoylglutathione + H2O <=> Glutathione + (R)-Lactate (R01736, EC 3.1.2.6). Catalysed by hydroxyacylglutathione hydrolase: gloB (DMB82_0005580), DMB82_0009180.
2-Keto-D-gluconic acid <=> D-Gluconic acid. D-Gluconic acid + NADP+ <=> 2-Keto-D-gluconic acid + NADPH + H+ (R01739, EC 1.1.1.215). Catalysed by glyoxylate/hydroxypyruvate/2-ketogluconate reductase: ghrB.
O-Acetyl-L-homoserine <=> L-Homoserine. Acetyl-CoA + L-Homoserine <=> CoA + O-Acetyl-L-homoserine (R01776, EC 2.3.1.31). Catalysed by homoserine O-acetyltransferase/O-succinyltransferase: DMB82_0001875; homoserine O-succinyltransferase/O-acetyltransferase: metA.
D-Glucosamine <=> D-Glucosamine 6-phosphate. ATP + D-Glucosamine <=> ADP + D-Glucosamine 6-phosphate (R01961, EC 2.7.1.8). Catalysed by glucosamine kinase: DMB82_0016850, DMB82_0016855.
O-Acetyl-L-homoserine <=> L-Homocysteine. O-Acetyl-L-homoserine + Thiosulfate + Thioredoxin + H+ <=> L-Homocysteine + Sulfite + Thioredoxin disulfide + Acetate (R02026). Catalysed by cystathionine gamma-synthase: metB; O-acetylhomoserine (thiol)-lyase: DMB82_0004165.
Mannitol <=> D-Mannitol 1-phosphate. D-Mannitol 1-phosphate + H2O <=> Mannitol + Orthophosphate (R02167, EC 3.1.3.22). Catalysed by mannitol-1-/sugar-/sorbitol-6-phosphatase: DMB82_0007400; mannitol-1-/sugar-/sorbitol-6-/2-deoxyglucose-6-phosphatase: hxpB (DMB82_0011450).
D-Mannitol 1-phosphate <=> D-Fructose 6-phosphate. D-Mannitol 1-phosphate + NAD+ <=> D-Fructose 6-phosphate + NADH + H+ (R00758, EC 1.1.1.17). Catalysed by mannitol-1-phosphate 5-dehydrogenase: DMB82_0019980.
Propane-1,2-diol <=> (S)-Lactaldehyde. Propane-1,2-diol + NAD+ <=> (S)-Lactaldehyde + NADH + H+ (R02257, EC 1.1.1.77). Catalysed by lactaldehyde reductase: fucO.
(S)-Lactaldehyde <=> (S)-Lactate. (S)-Lactaldehyde + NAD+ + H2O <=> (S)-Lactate + NADH + H+ (R01446, EC 1.2.1.22). Catalysed by lactaldehyde dehydrogenase / glycolaldehyde dehydrogenase: aldA.
Arachidonate <=> Phosphatidylcholine. Phosphatidylcholine + H2O <=> 1-Acyl-sn-glycero-3-phosphocholine + Arachidonate (R01317, EC 3.1.1.4). Catalysed by phospholipase A1/A2: pldA.
Nicotinamide-beta-riboside <=> Nicotinamide. Nicotinamide-beta-riboside + Orthophosphate <=> Nicotinamide + alpha-D-Ribose 1-phosphate (R02294, EC 2.4.2.1). Catalysed by purine-nucleoside phosphorylase: deoD.
Nicotinamide-beta-riboside <=> Nicotinamide D-ribonucleotide. Nicotinamide D-ribonucleotide + H2O <=> Nicotinamide-beta-riboside + Orthophosphate (R02323, EC 3.1.3.5). Catalysed by 5'-nucleotidase: DMB82_0016045; 5'-nucleotidase / UDP-sugar diphosphatase: ushA.
Nicotinamide D-ribonucleotide <=> NAD+. NAD+ + H2O <=> AMP + Nicotinamide D-ribonucleotide (R00103, EC 3.6.1.22, 3.6.1.9). Catalysed by NAD+ diphosphatase: nudC; nucleoside triphosphate diphosphatase: mazG.
Nicotinamide D-ribonucleotide <=> NAD+. ATP + Nicotinamide D-ribonucleotide <=> Diphosphate + NAD+ (R00137, EC 2.7.7.1, 2.7.7.18). Catalysed by nicotinate-nucleotide adenylyltransferase: nadD; HTH-type transcriptional regulator, transcriptional repressor of NAD biosynthesis genes: nadR.
Nicotinamide D-ribonucleotide <=> Nicotinate D-ribonucleotide. Nicotinamide D-ribonucleotide + H2O <=> Nicotinate D-ribonucleotide + Ammonia (R02322, EC 3.5.1.42). Catalysed by nicotinamide-nucleotide amidase: pncC (DMB82_0005370).
Nicotinamide-beta-riboside <=> Nicotinamide D-ribonucleotide. ATP + Nicotinamide-beta-riboside <=> ADP + Nicotinamide D-ribonucleotide (R02324, EC 2.7.1.22). Catalysed by HTH-type transcriptional regulator, transcriptional repressor of NAD biosynthesis genes: nadR.
L-Rhamnose <=> L-Rhamnulose (R02437, EC 5.3.1.14). Catalysed by L-rhamnose isomerase: DMB82_0002855.
L-Rhamnulose <=> L-Rhamnulose 1-phosphate. ATP + L-Rhamnulose <=> ADP + L-Rhamnulose 1-phosphate (R03014, EC 2.7.1.5). Catalysed by rhamnulokinase: rhaB.
L-Rhamnulose 1-phosphate <=> Glycerone phosphate. L-Rhamnulose 1-phosphate <=> Glycerone phosphate + (S)-Lactaldehyde (R02263, EC 4.1.2.19). Catalysed by rhamnulose-1-phosphate aldolase: rhaD.
Deoxycytidine <=> Deoxyuridine. Deoxycytidine + H2O <=> Deoxyuridine + Ammonia (R02485, EC 3.5.4.5). Catalysed by cytidine deaminase: cdd.
Deoxyuridine <=> dUMP. ATP + Deoxyuridine <=> ADP + dUMP (R02099, EC 2.7.1.21). Catalysed by thymidine kinase: DMB82_0011085.
Deoxyuridine <=> dUMP. dUMP + H2O <=> Deoxyuridine + Orthophosphate (R02102, EC 3.1.3.5, 3.1.3.89). Catalysed by 5'-nucleotidase: DMB82_0016045; 5'-deoxynucleotidase: yfbR; 5'-nucleotidase / UDP-sugar diphosphatase: ushA.
Deoxyuridine <=> Uracil. Deoxyuridine + Orthophosphate <=> Uracil + 2-Deoxy-D-ribose 1-phosphate (R02484, EC 2.4.2.3, 2.4.2.4, 2.4.2.1). Catalysed by uridine phosphorylase: udp; thymidine phosphorylase: deoA; purine-nucleoside phosphorylase: deoD.
(R)-S-Lactoylglutathione <=> Methylglyoxal. (R)-S-Lactoylglutathione <=> Glutathione + Methylglyoxal (R02530, EC 4.4.1.5). Catalysed by lactoylglutathione lyase: gloA (DMB82_0009700).
Mannitol <=> D-Mannitol 1-phosphate. Protein N(pi)-phospho-L-histidine + Mannitol <=> Protein histidine + D-Mannitol 1-phosphate (R02704, EC 2.7.1.197). Catalysed by mannitol PTS system EIICBA or EIICB component: DMB82_0019975.
beta-D-Fructose 6-phosphate <=> alpha-D-Glucose 6-phosphate. alpha-D-Glucose 6-phosphate <=> beta-D-Fructose 6-phosphate (R02740, EC 5.3.1.9). Catalysed by glucose-6-phosphate isomerase: pgi.
2-Deoxy-D-ribose 1-phosphate <=> 2-Deoxy-D-ribose 5-phosphate (R02749, EC 5.4.2.7). Catalysed by phosphopentomutase: deoB.
2-Deoxy-D-ribose 5-phosphate <=> D-Glyceraldehyde 3-phosphate. 2-Deoxy-D-ribose 5-phosphate <=> D-Glyceraldehyde 3-phosphate + Acetaldehyde (R01066, EC 4.1.2.4). Catalysed by deoxyribose-phosphate aldolase: deoC (DMB82_0003685), deoC (DMB82_0008695).
2-Deoxy-D-ribose 5-phosphate <=> Deoxyribose. 2-Deoxy-D-ribose 5-phosphate + ADP <=> Deoxyribose + ATP (R02750, EC 2.7.1.15). Catalysed by ribokinase: rbsK.
3-Oxoacyl-[acyl-carrier protein] <=> (3R)-3-Hydroxyacyl-[acyl-carrier protein]. (3R)-3-Hydroxyacyl-[acyl-carrier protein] + NADP+ <=> 3-Oxoacyl-[acyl-carrier protein] + NADPH + H+ (R02767, EC 1.1.1.100). Catalysed by 3-oxoacyl-[acyl-carrier protein] reductase: fabG.
(3R)-3-Hydroxyacyl-[acyl-carrier protein] <=> trans-2,3-Dehydroacyl-[acyl-carrier protein]. (3R)-3-Hydroxyacyl-[acyl-carrier protein] <=> trans-2,3-Dehydroacyl-[acyl-carrier protein] + H2O (R10208, EC 4.2.1.59). Catalysed by 3-hydroxyacyl-[acyl-carrier protein] dehydratase / trans-2-decenoyl-[acyl-carrier protein] isomerase: fabA; 3-hydroxyacyl-[acyl-carrier-protein] dehydratase: fabZ.
UDP-N-acetylmuramoyl-L-alanine <=> UDP-N-acetylmuramoyl-L-alanyl-D-glutamate. ATP + UDP-N-acetylmuramoyl-L-alanine + D-Glutamate <=> ADP + Orthophosphate + UDP-N-acetylmuramoyl-L-alanyl-D-glutamate (R02783, EC 6.3.2.9). Catalysed by UDP-N-acetylmuramoylalanine--D-glutamate ligase: murD (DMB82_0017175).
UDP-N-acetylmuramoyl-L-alanyl-gamma-D-glutamyl-L-lysine <=> UDPMurNAc(oyl-L-Ala-D-gamma-Glu-L-Lys-D-Ala-D-Ala). ATP + UDP-N-acetylmuramoyl-L-alanyl-gamma-D-glutamyl-L-lysine + D-Alanyl-D-alanine <=> ADP + Orthophosphate + UDPMurNAc(oyl-L-Ala-D-gamma-Glu-L-Lys-D-Ala-D-Ala) (R04573, EC 6.3.2.10). Catalysed by UDP-N-acetylmuramoyl-tripeptide--D-alanyl-D-alanine ligase: murF.
UDPMurNAc(oyl-L-Ala-D-gamma-Glu-L-Lys-D-Ala-D-Ala) <=> MurAc(oyl-L-Ala-D-gamma-Glu-L-Lys-D-Ala-D-Ala)-diphospho-undecaprenol. UDPMurNAc(oyl-L-Ala-D-gamma-Glu-L-Lys-D-Ala-D-Ala) + di-trans,poly-cis-Undecaprenyl phosphate <=> UMP + MurAc(oyl-L-Ala-D-gamma-Glu-L-Lys-D-Ala-D-Ala)-diphospho-undecaprenol (R05629, EC 2.7.8.13). Catalysed by phospho-N-acetylmuramoyl-pentapeptide-transferase: mraY.
MurAc(oyl-L-Ala-D-gamma-Glu-L-Lys-D-Ala-D-Ala)-diphospho-undecaprenol <=> Undecaprenyl-diphospho-N-acetylmuramoyl-(N-acetylglucosamine)-L-alanyl-gamma-D-glutamyl-L-lysyl-D-alanyl-D-alanine. MurAc(oyl-L-Ala-D-gamma-Glu-L-Lys-D-Ala-D-Ala)-diphospho-undecaprenol + UDP-N-acetyl-alpha-D-glucosamine <=> Undecaprenyl-diphospho-N-acetylmuramoyl-(N-acetylglucosamine)-L-alanyl-gamma-D-glutamyl-L-lysyl-D-alanyl-D-alanine + UDP (R05662, EC 2.4.1.227). Catalysed by UDP-N-acetylglucosamine--N-acetylmuramyl-(pentapeptide) pyrophosphoryl-undecaprenol N-acetylglucosamine transferase: murG.
XTP <=> Xanthosine 5'-phosphate. XTP + H2O <=> Xanthosine 5'-phosphate + Diphosphate (R02720, EC 3.6.1.66). Catalysed by XTP/dITP diphosphohydrolase: DMB82_0004210.
Pantetheine <=> Pantetheine 4'-phosphate. ATP + Pantetheine <=> ADP + Pantetheine 4'-phosphate (R02971, EC 2.7.1.33). Catalysed by type I pantothenate kinase: coaA.
UDP-N-acetylmuramoyl-L-alanine <=> UDP-N-acetylmuramate. ATP + UDP-N-acetylmuramate + L-Alanine <=> ADP + Orthophosphate + UDP-N-acetylmuramoyl-L-alanine (R03193, EC 6.3.2.8). Catalysed by UDP-N-acetylmuramate--alanine ligase: murC (DMB82_0017160).
O-Acetyl-L-homoserine <=> L-Cystathionine. O-Acetyl-L-homoserine + L-Cysteine <=> L-Cystathionine + Acetate (R03217, EC 2.5.1.48). Catalysed by cystathionine gamma-synthase: metB.
2',3'-Cyclic AMP <=> 3'-AMP. 2',3'-Cyclic AMP + H2O <=> 3'-AMP (R03537, EC 3.1.4.16). Catalysed by 2',3'-cyclic-nucleotide 2'-phosphodiesterase / 3'-nucleotidase: DMB82_0004335, DMB82_0020125.
3'-AMP <=> Adenosine. 3'-AMP + H2O <=> Adenosine + Orthophosphate (R01562, EC 3.1.3.6). Catalysed by 2',3'-cyclic-nucleotide 2'-phosphodiesterase / 3'-nucleotidase: DMB82_0004335, DMB82_0020125.
2',3'-Cyclic UMP <=> 3'-UMP. 2',3'-Cyclic UMP + H2O <=> 3'-UMP (R03538, EC 3.1.4.16). Catalysed by 2',3'-cyclic-nucleotide 2'-phosphodiesterase / 3'-nucleotidase: DMB82_0004335, DMB82_0020125.
3'-UMP <=> Uridine. 3'-UMP + H2O <=> Uridine + Orthophosphate (R01877, EC 3.1.3.6). Catalysed by 2',3'-cyclic-nucleotide 2'-phosphodiesterase / 3'-nucleotidase: DMB82_0004335, DMB82_0020125.
Carbamate <=> Carbamoyl phosphate. ATP + Carbamate <=> ADP + Carbamoyl phosphate (R01395, EC 6.3.5.5). Catalysed by carbamoyl-phosphate synthase large subunit: carB; carbamoyl-phosphate synthase small subunit: carA.
D-Allose 6-phosphate <=> D-Allulose 6-phosphate (R09030, EC 5.3.1.6). Catalysed by ribose 5-phosphate isomerase B: rpiB.
L-Selenocysteine <=> L-Alanine + Hydrogen selenide. L-Selenocysteine + Reduced acceptor <=> Hydrogen selenide + L-Alanine + Acceptor (R03599, EC 4.4.1.16). Catalysed by cysteine desulfurase / selenocysteine lyase: sufS (DMB82_0009360).
Linoleate <=> Phosphatidylcholine. Phosphatidylcholine + H2O <=> 1-Acyl-sn-glycero-3-phosphocholine + Linoleate (R07064, EC 3.1.1.4). Catalysed by phospholipase A1/A2: pldA.
Glutaminyl-tRNA <=> L-Glutamine. ATP + L-Glutamine + tRNA(Gln) <=> AMP + Diphosphate + Glutaminyl-tRNA (R03652, EC 6.1.1.18). Catalysed by glutaminyl-tRNA synthetase: glnS (DMB82_0014400).
Phylloquinone <=> Phylloquinol. Phylloquinone + NADH + H+ <=> Phylloquinol + NAD+ (R03816, EC 1.6.5.2). Catalysed by NAD(P)H dehydrogenase (quinone): DMB82_0004330; NAD(P)H dehydrogenase (quinone): DMB82_0020685.
2',3'-Cyclic CMP <=> 3'-CMP. 2',3'-Cyclic CMP + H2O <=> 3'-CMP (R03929, EC 3.1.4.16). Catalysed by 2',3'-cyclic-nucleotide 2'-phosphodiesterase / 3'-nucleotidase: DMB82_0004335, DMB82_0020125.
3'-CMP <=> Cytidine. 3'-CMP + H2O <=> Cytidine + Orthophosphate (R02370, EC 3.1.3.6). Catalysed by 2',3'-cyclic-nucleotide 2'-phosphodiesterase / 3'-nucleotidase: DMB82_0004335, DMB82_0020125.
3-Hydroxyisovaleryl-CoA <=> 3-Methylcrotonyl-CoA. 3-Hydroxyisovaleryl-CoA <=> 3-Methylcrotonyl-CoA + H2O (R04137, EC 4.2.1.17). Catalysed by 3-hydroxyacyl-CoA dehydrogenase / enoyl-CoA hydratase / 3-hydroxybutyryl-CoA epimerase: fadJ; 3-hydroxyacyl-CoA dehydrogenase / enoyl-CoA hydratase / 3-hydroxybutyryl-CoA epimerase / enoyl-CoA isomerase: fadB.
alpha-D-Galactosyl-(1->4)-beta-D-galactosyl-(1->4)-beta-D-glucosyl-(1<->1)-ceramide <=> Lactosylceramide. alpha-D-Galactosyl-(1->4)-beta-D-galactosyl-(1->4)-beta-D-glucosyl-(1<->1)-ceramide + H2O <=> D-Galactose + Lactosylceramide (R03618, EC 3.2.1.22). Catalysed by alpha-galactosidase: DMB82_0003845.
(2S,3S)-3-Hydroxy-2-methylbutanoyl-CoA <=> 2-Methylacetoacetyl-CoA. (2S,3S)-3-Hydroxy-2-methylbutanoyl-CoA + NAD+ <=> 2-Methylacetoacetyl-CoA + NADH + H+ (R04203, EC 1.1.1.35). Catalysed by 3-hydroxyacyl-CoA dehydrogenase / enoyl-CoA hydratase / 3-hydroxybutyryl-CoA epimerase: fadJ; 3-hydroxyacyl-CoA dehydrogenase / enoyl-CoA hydratase / 3-hydroxybutyryl-CoA epimerase / enoyl-CoA isomerase: fadB.
(2S,3S)-3-Hydroxy-2-methylbutanoyl-CoA <=> 2-Methylbut-2-enoyl-CoA. (2S,3S)-3-Hydroxy-2-methylbutanoyl-CoA <=> 2-Methylbut-2-enoyl-CoA + H2O (R04204, EC 4.2.1.17). Catalysed by 3-hydroxyacyl-CoA dehydrogenase / enoyl-CoA hydratase / 3-hydroxybutyryl-CoA epimerase: fadJ; 3-hydroxyacyl-CoA dehydrogenase / enoyl-CoA hydratase / 3-hydroxybutyryl-CoA epimerase / enoyl-CoA isomerase: fadB.
L-Selenocysteine <=> L-Selenocystathionine. O-Phosphorylhomoserine + L-Selenocysteine <=> L-Selenocystathionine + Orthophosphate (R04944, EC 2.5.1.48). Catalysed by cystathionine gamma-synthase: metB.
L-Selenocystathionine <=> Selenohomocysteine. L-Selenocystathionine + H2O <=> Selenohomocysteine + Ammonia + Pyruvate (R04941, EC 4.4.1.13). Catalysed by cysteine-S-conjugate beta-lyase: metC.
Selenohomocysteine <=> L-Selenomethionine. Selenohomocysteine + 5-Methyltetrahydropteroyltri-L-glutamate <=> L-Selenomethionine + Tetrahydropteroyltri-L-glutamate (R09365, EC 2.1.1.13, 2.1.1.14). Catalysed by 5-methyltetrahydrofolate--homocysteine methyltransferase: metH; 5-methyltetrahydropteroyltriglutamate--homocysteine methyltransferase: DMB82_0013220, metE.
L-Selenomethionine <=> Selenomethionyl-tRNA(Met). ATP + L-Selenomethionine + tRNA(Met) <=> AMP + Diphosphate + Selenomethionyl-tRNA(Met) (R04773, EC 6.1.1.10). Catalysed by methionyl-tRNA synthetase: metG (DMB82_0013950).
L-Selenocysteine <=> L-Selenocystathionine. O-Succinyl-L-homoserine + L-Selenocysteine <=> L-Selenocystathionine + Succinate (R04946, EC 2.5.1.48). Catalysed by cystathionine gamma-synthase: metB.
2',3'-Cyclic GMP <=> Guanosine 3'-phosphate. 2',3'-Cyclic GMP + H2O <=> Guanosine 3'-phosphate (R05135, EC 3.1.4.16). Catalysed by 2',3'-cyclic-nucleotide 2'-phosphodiesterase / 3'-nucleotidase: DMB82_0004335, DMB82_0020125.
Guanosine 3'-phosphate <=> Guanosine. Guanosine 3'-phosphate + H2O <=> Guanosine + Orthophosphate (R02148, EC 3.1.3.6). Catalysed by 2',3'-cyclic-nucleotide 2'-phosphodiesterase / 3'-nucleotidase: DMB82_0004335, DMB82_0020125.
trans-3-Chloroallyl aldehyde <=> trans-3-Chloro-2-propene-1-ol. trans-3-Chloro-2-propene-1-ol + NAD+ <=> trans-3-Chloroallyl aldehyde + NADH + H+ (R05233, EC 1.1.1.1). Catalysed by S-(hydroxymethyl)glutathione dehydrogenase / alcohol dehydrogenase: DMB82_0008625; acetaldehyde dehydrogenase / alcohol dehydrogenase: adhE.
cis-3-Chloroallyl aldehyde <=> cis-3-Chloro-2-propene-1-ol. cis-3-Chloro-2-propene-1-ol + NAD+ <=> cis-3-Chloroallyl aldehyde + NADH + H+ (R05234, EC 1.1.1.1). Catalysed by S-(hydroxymethyl)glutathione dehydrogenase / alcohol dehydrogenase: DMB82_0008625; acetaldehyde dehydrogenase / alcohol dehydrogenase: adhE.
Chloroacetic acid <=> Glycolate. Chloroacetic acid + H2O <=> Glycolate + Hydrochloric acid (R05287, EC 3.8.1.2). Catalysed by 2-haloacid dehalogenase: DMB82_0017940.
cis-2-Chloro-4-carboxymethylenebut-2-en-1,4-olide <=> 2-Chloromaleylacetate. cis-2-Chloro-4-carboxymethylenebut-2-en-1,4-olide + H2O <=> 2-Chloromaleylacetate (R05511, EC 3.1.1.45). Catalysed by carboxymethylenebutenolidase: DMB82_0019475.
D-Galactarate <=> 5-Dehydro-4-deoxy-D-glucarate. D-Galactarate <=> 5-Dehydro-4-deoxy-D-glucarate + H2O (R05608, EC 4.2.1.42). Catalysed by galactarate dehydratase: garD (DMB82_0004445).
Reduced riboflavin <=> Riboflavin. Reduced riboflavin + NADP+ <=> Riboflavin + NADPH + H+ (R05707, EC 1.5.1.41). Catalysed by NAD(P)H-flavin reductase: fre.
1-(1-Alkenyl)-sn-glycero-3-phosphoethanolamine <=> O-1-Alk-1-enyl-2-acyl-sn-glycero-3-phosphoethanolamine. O-1-Alk-1-enyl-2-acyl-sn-glycero-3-phosphoethanolamine + H2O <=> 1-(1-Alkenyl)-sn-glycero-3-phosphoethanolamine + Carboxylate (R07379, EC 3.1.1.4). Catalysed by phospholipase A1/A2: pldA.
(R)-Lipoate <=> Lipoyl-AMP. ATP + (R)-Lipoate <=> Diphosphate + Lipoyl-AMP (R07770, EC 6.3.1.20). Catalysed by lipoate---protein ligase: DMB82_0011940.
4-Fluoromuconolactone <=> 2-Maleylacetate. 4-Fluoromuconolactone + H2O <=> 2-Maleylacetate + Hydrofluoric acid (R08121, EC 3.1.1.45). Catalysed by carboxymethylenebutenolidase: DMB82_0019475.
Reduced riboflavin <=> Riboflavin. Reduced riboflavin + NAD+ <=> Riboflavin + NADH + H+ (R09750, EC 1.5.1.41). Catalysed by NAD(P)H-flavin reductase: fre.
1D-chiro-Inositol <=> 1-Keto-D-chiro-inositol. 1D-chiro-Inositol + NAD+ <=> 1-Keto-D-chiro-inositol + NADH + H+ (R09951, EC 1.1.1.369). Catalysed by myo-inositol 2-dehydrogenase / D-chiro-inositol 1-dehydrogenase: iolG.
Linamarin <=> Acetone cyanohydrin. Linamarin + H2O <=> Acetone cyanohydrin + beta-D-Glucose (R10040, EC 3.2.1.21). Catalysed by beta-glucosidase: bglX.
Biotin sulfoxide <=> Biotin. Biotin sulfoxide + NADPH + H+ <=> Biotin + NADP+ + H2O (R10127, EC 1.-.-.-). Catalysed by biotin/methionine sulfoxide reductase: DMB82_0015835.
L-Allothreonine <=> L-2-Amino-3-oxobutanoic acid. L-Allothreonine + NADP+ <=> L-2-Amino-3-oxobutanoic acid + NADPH + H+ (R10851, EC 1.1.1.381). Catalysed by 3-hydroxy acid dehydrogenase / malonic semialdehyde reductase: ydfG.
(S)-2-Aminobutanoate <=> 2-Oxobutanoate. (S)-2-Aminobutanoate + 2-Oxoglutarate <=> 2-Oxobutanoate + L-Glutamate (R10991, EC 2.6.1.42). Catalysed by branched-chain amino acid aminotransferase: DMB82_0019325, DMB82_0020215.
(S)-2-Aminobutanoate <=> gamma-L-Glutamyl-L-2-aminobutyrate. ATP + L-Glutamate + (S)-2-Aminobutanoate <=> ADP + Orthophosphate + gamma-L-Glutamyl-L-2-aminobutyrate (R10993, EC 6.3.2.2). Catalysed by glutamate---cysteine ligase: gshA.
gamma-L-Glutamyl-L-2-aminobutyrate <=> Ophthalmate. ATP + gamma-L-Glutamyl-L-2-aminobutyrate + Glycine <=> ADP + Orthophosphate + Ophthalmate (R10994, EC 6.3.2.3). Catalysed by glutathione synthase: gshB.
(R)-Lipoate <=> Enzyme N6-(lipoyl)lysine. ATP + (R)-Lipoate + [Lipoyl-carrier protein]-L-lysine <=> Protein N6-(lipoyl)lysine + AMP + Diphosphate (R11143, EC 6.3.1.20). Catalysed by lipoate---protein ligase: DMB82_0011940.
Oxamate <=> Oxalate. Oxamate + H2O <=> Oxalate + Ammonia (R11617, EC 3.5.1.126). Catalysed by oxamate amidohydrolase: DMB82_0004835.
H. pylori KDO2-lipid IVA <=> Stearoyl-KDO2-lipid IVA. Octadecanoyl-[acyl-carrier protein] + H. pylori KDO2-lipid IVA <=> Stearoyl-KDO2-lipid IVA + Acyl-carrier protein (R12193, EC 2.3.1.-). Catalysed by Kdo2-lipid IVA lauroyltransferase/acyltransferase: DMB82_0012180.
Acyl-[acyl-carrier protein] <=> Acyl phosphate. Acyl-[acyl-carrier protein] + Orthophosphate <=> Acyl phosphate + Acyl-carrier protein (R12240, EC 2.3.1.274). Catalysed by phosphate acyltransferase: plsX (DMB82_0012105).
(R)-Lipoate <=> Lipoylprotein. ATP + (R)-Lipoate + Glycine cleavage system H <=> Lipoylprotein + AMP + Diphosphate (R12433, EC 6.3.1.20). Catalysed by lipoate---protein ligase: DMB82_0011940.
Dihydrolipoate <=> Dihydrolipoyl-AMP. ATP + Dihydrolipoate <=> Dihydrolipoyl-AMP + Diphosphate (R12434). Catalysed by lipoate---protein ligase: DMB82_0011940.
Daidzin <=> Daidzein. Daidzin + H2O <=> Daidzein + beta-D-Glucose (R13051, EC 3.2.1.21). Catalysed by beta-glucosidase: bglX.
Acyl-[acyl-carrier protein] + Malonyl-[acyl-carrier protein] <=> 3-Oxoacyl-[acyl-carrier protein] + CO2 + Acyl-carrier protein (R02768, EC 2.3.1.179, 2.3.1.41). Catalysed by 3-oxoacyl-[acyl-carrier-protein] synthase I: fabB; 3-oxoacyl-[acyl-carrier-protein] synthase II: fabF.

## Other genes on the map
cydX (DMB82_0007595): cytochrome bd-I oxidase subunit CydX [K00424; EC 7.1.1.7]
cydX (DMB82_0014210): cytochrome bd-I oxidase subunit CydX [K00424; EC 7.1.1.7]
atpB (DMB82_0020500): F0F1 ATP synthase subunit A [K02108]
atpF (DMB82_0020510): F0F1 ATP synthase subunit B [K02109]
atpE (DMB82_0020505): F0F1 ATP synthase subunit C [K02110]
atpA (DMB82_0020520): F0F1 ATP synthase subunit alpha [K02111; EC 7.1.2.2, 7.2.2.1]
atpD (DMB82_0020530): F0F1 ATP synthase subunit beta [K02112; EC 7.1.2.2, 7.2.2.1]
atpH (DMB82_0020515): F0F1 ATP synthase subunit delta [K02113]
atpC (DMB82_0020535): F0F1 ATP synthase subunit epsilon [K02114]
atpG (DMB82_0020525): F0F1 ATP synthase subunit gamma [K02115]
DMB82_0015155: cytochrome o ubiquinol oxidase subunit III [K02299]
DMB82_0015160: cytochrome o ubiquinol oxidase subunit IV [K02300]
nagB (DMB82_0014410): glucosamine-6-phosphate deaminase [K02564; EC 3.5.99.6]
rfaC (DMB82_0019555): lipopolysaccharide heptosyltransferase RfaC [K02841; EC 2.4.99.23]
rfaF (DMB82_0019550): ADP-heptose--LPS heptosyltransferase RfaF [K02843; EC 2.4.99.24]
DMB82_0019580: glycosyltransferase family 4 protein [K02844; EC 2.4.1.-]
DMB82_0019560: O-antigen ligase family protein [K02847; EC 2.4.99.26]
rfaQ (DMB82_0019575): lipopolysaccharide core heptosyltransferase RfaQ [K02849; EC 2.4.99.25]
waaO (DMB82_0019585): lipopolysaccharide 3-alpha-galactosyltransferase [K03275; EC 2.4.1.-]
DMB82_0017195: peptidoglycan glycosyltransferase FtsI [K03587; EC 3.4.16.4]
mtgA (DMB82_0001515): monofunctional biosynthetic peptidoglycan transglycosylase [K03814; EC 2.4.99.28]
DMB82_0012015: NAD(P)/FAD-dependent oxidoreductase [K03885; EC 1.6.5.9]
mrcB (DMB82_0005725): bifunctional glycosyl transferase/transpeptidase [K05365; EC 2.4.99.28, 3.4.16.4]
mrcA (DMB82_0018700): peptidoglycan glycosyltransferase/peptidoglycan DD-transpeptidase MrcA [K05366; EC 2.4.99.28, 3.4.16.4]
mrdA (DMB82_0014585): peptidoglycan DD-transpeptidase MrdA [K05515; EC 3.4.16.4]
DMB82_0008685: serine hydrolase [K07258; EC 3.4.16.4]
dacA (DMB82_0014600): D-alanyl-D-alanine carboxypeptidase DacA [K07258; EC 3.4.16.4]
dacB (DMB82_0003485): serine-type D-Ala-D-Ala carboxypeptidase [K07259; EC 3.4.16.4, 3.4.21.-]
DMB82_0003670: SCP2 domain-containing protein [K24843]
DMB82_0011300: fumarylacetoacetate hydrolase family protein [K29029; EC 5.3.2.2]

## Modules complete in this genome
Valine/isoleucine biosynthesis, pyruvate => valine / 2-oxobutanoate => isoleucine (M00019)
Serine biosynthesis, glycerate-3P => serine (M00020)
Cysteine biosynthesis, serine => cysteine (M00021)
Shikimate pathway, phosphoenolpyruvate + erythrose-4P => chorismate (M00022)
Tryptophan biosynthesis, chorismate => tryptophan (M00023)
Phenylalanine biosynthesis, chorismate => phenylpyruvate => phenylalanine (M00024)
Tyrosine biosynthesis, chorismate => HPP => tyrosine (M00025)
Riboflavin biosynthesis, plants and bacteria, GTP => riboflavin/FMN/FAD (M00125)
Tetrahydrofolate biosynthesis, GTP => THF (M00126)
Fumarate reductase, prokaryotes (M00150)
C10-C20 isoprenoid biosynthesis, bacteria (M00364)
Histidine biosynthesis, PRPP => histidine (M00026)
Ornithine biosynthesis, glutamate => ornithine (M00028)
Thiamine biosynthesis, prokaryotes, AIR (+ DXP/tyrosine) => TMP/TPP (M00127)
De novo purine biosynthesis, PRPP + glutamine => IMP (M00048)
Adenine ribonucleotide biosynthesis, IMP => ADP,ATP (M00049)
Guanine ribonucleotide biosynthesis, IMP => GDP,GTP (M00050)
De novo pyrimidine biosynthesis, glutamine (+ PRPP) => UMP (M00051)
Pyrimidine ribonucleotide biosynthesis, UMP => UDP/UTP,CDP/CTP (M00052)
Deoxyribonucleotide biosynthesis, ADP/GDP/CDP/UDP => dATP/dGTP/dCTP/dUTP (M00053)
Methionine salvage pathway (M00034)
beta-Oxidation, acyl-CoA synthesis (M00086)
KDO2-lipid A biosynthesis, Raetz pathway, LpxL-LpxM type (M00060)
Glucuronate degradation, glucuronate => pyruvate + glyceraldehyde-3P (M00061)
CMP-KDO biosynthesis, ribulose-5P => CMP-KDO (M00063)
ADP-LDmanHep biosynthesis, sedoheptulose-7P => ADP-LDmanHep (M00064)
Cytochrome bd ubiquinol oxidase (M00153)
NADH:quinone oxidoreductase, prokaryotes (M00144)
Succinate dehydrogenase, prokaryotes (M00149)
Citrate cycle, first carbon oxidation, oxaloacetate => 2-oxoglutarate (M00010)
Citrate cycle, second carbon oxidation, 2-oxoglutarate => oxaloacetate (M00011)
Glyoxylate cycle (M00012)
Glycolysis, core module involving three-carbon compounds (M00002)
Gluconeogenesis, oxaloacetate => fructose-6P (M00003)
Pentose phosphate pathway (Pentose phosphate cycle) (M00004)
PRPP biosynthesis, ribose-5P => PRPP (M00005)
Pentose phosphate pathway, oxidative phase, glucose-6P => ribulose-5P (M00006)
Glycolysis (Embden-Meyerhof pathway), glucose => pyruvate (M00001)
NAD biosynthesis, aspartate => quinolinate => NAD (M00115)
Menaquinone biosynthesis, chorismate (+ polyprenyl-PP) => menaquinol (M00116)
Ubiquinone biosynthesis, prokaryotes, chorismate (+ polyprenyl-PP) => ubiquinol (M00117)
Glutathione biosynthesis, glutamate => glutathione (M00118)
Pantothenate biosynthesis, valine/L-aspartate => pantothenate (M00119)
Pentose phosphate pathway, non-oxidative phase, fructose-6P => ribose-5P (M00007)
Citrate cycle (TCA cycle, Krebs cycle) (M00009)
Proline biosynthesis, glutamate => proline (M00015)
Lysine biosynthesis, succinyl-DAP pathway, aspartate => lysine (M00016)
Methionine biosynthesis, aspartate => homoserine => methionine (M00017)
Threonine biosynthesis, aspartate => homoserine => threonine (M00018)
Coenzyme A biosynthesis, pantothenate => CoA (M00120)
Heme biosynthesis, plants and bacteria, glutamate => heme (M00121)
Biotin biosynthesis, pimeloyl-ACP/CoA => biotin (M00123)
Pyridoxal phosphate biosynthesis, erythrose-4P => pyridoxal-P (M00124)
C5 isoprenoid biosynthesis, non-mevalonate pathway (M00096)
Assimilatory sulfate reduction, sulfate => H2S (M00176)
UDP-Glc biosynthesis, Glc => UDP-Glc (M00549)
Galactonate degradation, De Ley-Doudoroff pathway, galactonate => glycerate-3P (M00552)
Glycine cleavage system (M00621)
Galactose degradation, Leloir pathway, galactose => alpha-D-glucose-1P (M00632)
Cytochrome o ubiquinol oxidase (M00417)
Assimilatory nitrate reduction, nitrate => ammonia (M00531)
UDP-Gal biosynthesis, Gal => UDP-Gal (M00554)
Dissimilatory nitrate reduction, nitrate => ammonia (M00530)
Isoleucine biosynthesis, threonine => 2-oxobutanoate => isoleucine (M00570)
Pimeloyl-ACP biosynthesis, BioC-BioH pathway, malonyl-ACP => pimeloyl-ACP (M00572)
Galacturonate degradation, bacteria, galacturonate => pyruvate + glyceraldehyde-3P (M00631)
F-type ATPase, prokaryotes and chloroplasts (M00157)
Phosphate acetyltransferase-acetate kinase pathway, acetyl-CoA => acetate (M00579)
Leucine biosynthesis, 2-oxoisovalerate => 2-oxoisocaproate (M00432)
Fatty acid biosynthesis, initiation (M00082)
Fatty acid biosynthesis, elongation (M00083)
CAM (Crassulacean acid metabolism), dark (M00168)
Pyruvate oxidation, pyruvate => acetyl-CoA (M00307)
beta-Oxidation (M00087)
Phosphatidylethanolamine (PE) biosynthesis, PA => PS => PE (M00093)
Arginine biosynthesis, ornithine => arginine (M00844)
Siroheme biosynthesis, glutamyl-tRNA => siroheme (M00846)
Glycogen degradation, glycogen => glucose-6P (M00855)
dTDP-L-Rha biosynthesis, Glc-1P => dTDP-L-Rha (M00793)
Glycogen biosynthesis, glucose-1P => glycogen/starch (M00854)
Lipoic acid biosynthesis, plants and bacteria, octanoyl-ACP => dihydrolipoyl-E2/H (M00881)
Molybdenum cofactor biosynthesis, GTP => molybdenum cofactor (M00880)
Pyrimidine deoxyribonucleotide biosynthesis, UDP => dTTP (M00938)
Proline degradation, proline => glutamate (M00970)
UDP-GlcNAc biosynthesis, prokaryotes, Fru-6P => UDP-GlcNAc (M00909)
Ubiquinone biosynthesis, O2-independent, prokaryotes, chorismate (+ polyprenyl-PP) => ubiquinol (M00989)
UDP-MurNAc biosynthesis, Fru-6P => UDP-MurNAc (M00995)
PreQ1 biosynthesis, GTP => 7-Aminomethyl-7-deazaguanine (M00988)
UDP-ManNAcA biosynthesis, UDP-GlcNAc => UDP-ManNAcA (M01014)
dTDP-D-Fuc4NAc biosynthesis, Glc-1P => dTDP-D-Fuc4NAc (M01025)

## Related pathways
Glycolysis / Gluconeogenesis; Citrate cycle (TCA cycle); Pentose phosphate pathway; Pentose and glucuronate interconversions; Fructose and mannose metabolism; Galactose metabolism; Ascorbate and aldarate metabolism; Fatty acid biosynthesis; Fatty acid degradation; Ubiquinone and other terpenoid-quinone biosynthesis; Oxidative phosphorylation; Arginine biosynthesis; Purine metabolism; Pyrimidine metabolism; Alanine, aspartate and glutamate metabolism; Glycine, serine and threonine metabolism; Monobactam biosynthesis; Cysteine and methionine metabolism; Valine, leucine and isoleucine degradation; Valine, leucine and isoleucine biosynthesis; Lysine biosynthesis; Lysine degradation; Arginine and proline metabolism; Carbapenem biosynthesis; Histidine metabolism; Tyrosine metabolism; Phenylalanine metabolism; Chlorocyclohexane and chlorobenzene degradation; Benzoate degradation; Fluorobenzoate degradation; Tryptophan metabolism; Phenylalanine, tyrosine and tryptophan biosynthesis; Novobiocin biosynthesis; beta-Alanine metabolism; Taurine and hypotaurine metabolism; Selenocompound metabolism; Cyanoamino acid metabolism; D-Amino acid metabolism; Glutathione metabolism; Starch and sucrose metabolism; Other glycan degradation; Amino sugar and nucleotide sugar metabolism; Streptomycin biosynthesis; Polyketide sugar unit biosynthesis; Acarbose and validamycin biosynthesis; Lipopolysaccharide biosynthesis; O-Antigen nucleotide sugar biosynthesis; O-Antigen repeat unit biosynthesis; Exopolysaccharide biosynthesis; Peptidoglycan biosynthesis; Teichoic acid biosynthesis; Glycerolipid metabolism; Inositol phosphate metabolism; Glycerophospholipid metabolism; Ether lipid metabolism; alpha-Linolenic acid metabolism; Sphingolipid metabolism; Pyruvate metabolism; Dioxin degradation; Xylene degradation; Toluene degradation; Chloroalkane and chloroalkene degradation; Naphthalene degradation; Aminobenzoate degradation; Glyoxylate and dicarboxylate metabolism; Nitrotoluene degradation; Propanoate metabolism; Butanoate metabolism; C5-Branched dibasic acid metabolism; One carbon pool by folate; Methane metabolism; Carbon fixation by Calvin cycle; Other carbon fixation pathways; Thiamine metabolism; Riboflavin metabolism; Vitamin B6 metabolism; Nicotinate and nicotinamide metabolism; Pantothenate and CoA biosynthesis; Biotin metabolism; Lipoic acid metabolism; Folate biosynthesis; Atrazine degradation; Porphyrin metabolism; Terpenoid backbone biosynthesis; Pinene, camphor and geraniol degradation; Nitrogen metabolism; Sulfur metabolism; Caprolactam degradation; Degradation of flavonoids; Biosynthesis of various other secondary metabolites; Biosynthesis of various plant secondary metabolites; Biosynthesis of unsaturated fatty acids; Biosynthesis of siderophore group nonribosomal peptides
